# D-Amino acid metabolism - Bacillus cereus 03BB102
KEGG pathway bcx00470
Organism: Bacillus cereus 03BB102 (Prokaryotes > Bacteria > Bacilli > Bacillus)
The steps and any description are KEGG's general ones. This genome's genes are matched to them by orthology.
Class: Metabolism > Metabolism of other amino acids

## Reactions
D-Ornithine <=> 5-Amino-2-oxopentanoic acid. D-Ornithine + 2-Oxo acid <=> 5-Amino-2-oxopentanoic acid + D-Amino acid (R02459, EC 2.6.1.21). Catalysed by D-alanine transaminase: dat1 (BCA_2339), dat2 (BCA_5371).
D-Arginine <=> 5-Guanidino-2-oxopentanoate. D-Arginine + 2-Oxo acid <=> 5-Guanidino-2-oxopentanoate + D-Amino acid (R02924, EC 2.6.1.21). Catalysed by D-alanine transaminase: dat1, dat2.
L-Arginine <=> D-Arginine (R00567, EC 5.1.1.10). Catalysed by amino-acid racemase: BCA_4878, BCA_2307.
L-Alanine <=> D-Alanine (R00401, EC 5.1.1.1). Catalysed by alanine racemase: dal1 (BCA_0289), dal2 (BCA_2161).
D-Alanine <=> Pyruvate. D-Alanine + 2-Oxoglutarate <=> Pyruvate + D-Glutamate (R01148, EC 2.6.1.21). Catalysed by D-alanine transaminase: dat1, dat2.
D-Alanine => D-Alanyl-D-alanine. ATP + 2 D-Alanine <=> ADP + Orthophosphate + D-Alanyl-D-alanine (R01150, EC 6.3.2.4). Catalysed by D-alanine-D-alanine ligase: BCA_0282, ddlB (BCA_2700).
D-Alanine <=> Pyruvate. D-Amino acid + Pyruvate <=> 2-Oxo acid + D-Alanine (R01344, EC 2.6.1.21). Catalysed by D-alanine transaminase: dat1, dat2.
D-Alanine => O-D-Alanyl-poly(ribitol phosphate). ATP + D-Alanine + Poly(ribitol phosphate) <=> AMP + Diphosphate + O-D-Alanyl-poly(ribitol phosphate) (R02718, EC 6.1.1.13). Catalysed by D-alanine--poly(phosphoribitol) ligase subunit 1: dltA (BCA_1426); D-alanine--poly(phosphoribitol) ligase subunit 2: dltC (BCA_1424).
L-Aspartate <=> D-Aspartate (R00491, EC 5.1.1.13). Catalysed by aspartate racemase: BCA_2729.
L-Glutamine <=> D-Glutamine (R00579, EC 5.1.1.10). Catalysed by amino-acid racemase: BCA_4878, BCA_2307.
D-Glutamine => D-Glutamate. D-Glutamine + H2O <=> D-Glutamate + Ammonia (R01579, EC 3.5.1.2). Catalysed by glutaminase: glsA1 (BCA_0519); phosphoribosylformylglycinamidine synthase subunit PurQ / glutaminase: purQ (BCA_0367).
D-Glutamate => UDP-N-acetylmuramoyl-L-alanyl-D-glutamate. ATP + UDP-N-acetylmuramoyl-L-alanine + D-Glutamate <=> ADP + Orthophosphate + UDP-N-acetylmuramoyl-L-alanyl-D-glutamate (R02783, EC 6.3.2.9). Catalysed by UDP-N-acetylmuramoylalanine--D-glutamate ligase: murD (BCA_4016).
N-Acetyl-D-glutamate <=> N-Acetyl-L-glutamate (R13097, EC 5.1.1.25). Catalysed by L-Ala-D/L-Glu epimerase / N-acetyl-D-glutamate racemase: BCA_2931.
L-Glutamate <=> D-Glutamate (R00260, EC 5.1.1.3). Catalysed by glutamate racemase: racE2 (BCA_4598).
L-Serine <=> D-Serine (R00589, EC 5.1.1.10). Catalysed by amino-acid racemase: BCA_4878, BCA_2307.
D-Serine <=> Pyruvate. D-Serine <=> Pyruvate + Ammonia (R00221, EC 4.3.1.18). Catalysed by D-serine dehydratase: dsdA (BCA_1793).
L-Ornithine <=> D-Ornithine (R00672, EC 5.1.1.10). Catalysed by amino-acid racemase: BCA_4878, BCA_2307.
D-Phenylalanine <=> Phenylpyruvate. D-Phenylalanine + 2-Oxoglutarate <=> Phenylpyruvate + D-Glutamate (R01582, EC 2.6.1.21). Catalysed by D-alanine transaminase: dat1, dat2.
L-Cysteine <=> D-Cysteine (R00903, EC 5.1.1.10). Catalysed by amino-acid racemase: BCA_4878, BCA_2307.
D-Cysteine => Pyruvate. D-Cysteine + H2O <=> Hydrogen sulfide + Ammonia + Pyruvate (R01874, EC 4.4.1.15). Catalysed by D-cysteine desulfhydrase: BCA_3263.
L-Proline <=> D-Proline (R01255, EC 5.1.1.4). Catalysed by proline racemase: BCA_0952, BCA_2915.
LL-2,6-Diaminoheptanedioate <=> meso-2,6-Diaminoheptanedioate (R02735, EC 5.1.1.7). Catalysed by diaminopimelate epimerase: dapF (BCA_5072).
meso-2,6-Diaminoheptanedioate => L-Lysine. meso-2,6-Diaminoheptanedioate <=> L-Lysine + CO2 (R00451, EC 4.1.1.20). Catalysed by diaminopimelate decarboxylase: lysA (BCA_1475).
L-Lysine <=> D-Lysine (R00460, EC 5.1.1.10). Catalysed by amino-acid racemase: BCA_4878, BCA_2307.
D-Lysine => 6-Amino-2-oxohexanoate. D-Lysine + 2-Oxo acid <=> 6-Amino-2-oxohexanoate + D-Amino acid (R02851, EC 2.6.1.21). Catalysed by D-alanine transaminase: dat1, dat2.
